AGORA2 Bacillus thuringiensis IBL 4222: Glutamate metabolism
Organism: Bacillus thuringiensis IBL 4222
11 reactions and 12 genes.

reaction | equation | compartment | EC | gene rule | PMID
P5CD: 1-pyrroline-5-carboxylate dehydrogenase | 1-Pyrroline-5-carboxylate + 2 H2O + NAD+ => L-glutamate + H+ + NADH | cytosol | 1.5.1.12 | BTHUR0014_RS01420 | -
GLNS: Glutamine Synthetase | ATP + L-glutamate + Ammonium => ADP + L-glutamine + H+ + phosphate | cytosol | 6.3.1.2 | 527020.3.839_18.peg | -
GLUN: glutaminase | L-glutamine + H2O => L-glutamate + Ammonium | cytosol | 1.4.1.13, 1.4.7.1, 3.5.1.2, 3.5.1.38, 4.3.3.6, 6.3.4.2, 6.3.5.2, 6.3.5.4, 6.3.5.5 | 527020.3.1914.peg or 527020.3.223.peg | -
GLUDxi: glutamate dehydrogenase (NAD) | L-glutamate + H2O + NAD+ => 2-Oxoglutarate + H+ + NADH + Ammonium | cytosol | 1.4.1.4 | 527020.3.5493_6.peg | -
ABTA: 4-aminobutyrate transaminase | 4-Aminobutanoate + 2-Oxoglutarate => L-glutamate + Succinic semialdehyde | cytosol | 2.6.1.19 | BTHUR0014_RS01490 | -
GLUDy: glutamate dehydrogenase (NADP) | L-glutamate + H2O + NADP+ <=> 2-Oxoglutarate + H+ + NADPH + Ammonium | cytosol | 1.4.1.4 | 527020.3.5493_2.peg | -
ALATA_D: D-alanine transaminase | 2-Oxoglutarate + D-alanine <=> D-Glutamate + Pyruvate | cytosol | 2.6.1.21 | BTHUR0014_RS24060 or BTHUR0014_RS10455 | -
GLUR: glutamate racemase | D-Glutamate <=> L-glutamate | cytosol | 5.1.1.3 | 527020.3.1764.peg | -
GLUOX: L-Glutamate:NADP+ oxidoreductase (transaminating) | 2 L-glutamate + NADP+ <=> 2-Oxoglutarate + L-glutamine + H+ + NADPH | cytosol | 1.4.1.13 | BTHUR0014_RS02360 and unknown gene | -
GLUSx: glutamate synthase (NADH2) | 2-Oxoglutarate + L-glutamine + H+ + NADH => 2 L-glutamate + NAD+ | cytosol | 1.4.1.13 | 527020.3.2253_1.peg | -
PUTA3: 1-pyrroline-5-carboxylate dehydrogenase | L-Glutamate 5-semialdehyde + H2O + NAD+ => L-glutamate + 2 H+ + NADH | cytosol | 1.5.1.12 | BTHUR0014_RS01420 | -

Genes: BTHUR0014_RS01490, BTHUR0014_RS24060, BTHUR0014_RS10455, 527020.3.839_18.peg, 527020.3.5493_6.peg, 527020.3.5493_2.peg, 527020.3.1914.peg, 527020.3.223.peg, BTHUR0014_RS02360, 527020.3.1764.peg, 527020.3.2253_1.peg, BTHUR0014_RS01420